Nitrogen metabolism in an organism or community that the file does not name
Subsystem of ModelinRefCondition_acmana (SystemsBioinformatics/cbmpy), a genome-scale metabolic model of an organism or community that the file does not name. It holds 5 reactions.
The model file names no subsystems; reactions are grouped by the subsystem or pathway that their identifiers have in BiGG, VMH, KEGG or MetaCyc, so a group may be only a fragment of its pathway.

1. ferredoxin-nitrate reductase, EC 1.7.7.2
   2 H+ + 2 Reduced ferredoxin + Nitrate => H2O + 2 Oxidized ferredoxin + Nitric acid  (cytosol)

2. Ferredoxin-Nitrite Reductase, EC 1.7.7.1
   8 H+ + 6 Reduced ferredoxin + Nitric acid => 2 H2O + Ammonium + 6 Oxidized ferredoxin  (cytosol)

3. Cyanate aminohydrolase, EC 4.2.1.104
   3 H+ + Bicarbonate + Cyanate => 2 CO2 + Ammonium  (cytosol)

4. L-glutamate_ferredoxin oxidoreductase, EC 1.4.7.1
   2 H+ + 2-Oxoglutarate + L-Glutamine + 2 Reduced ferredoxin => 2 L-Glutamate + 2 Oxidized ferredoxin  (cytosol)

5. glycine cleavage system, cytosol, EC 1.4.4.2, 1.8.1.4, 2.1.2.10
   NADH + CO2 + Ammonium + 5,10-Methylenetetrahydrofolate => NAD+ + 5,6,7,8-Tetrahydrofolate + Glycine  (cytosol)